Tyrosine metabolism in Pseudomonas aeruginosa UCBPP PA14
Subsystem of AGORA2 Pseudomonas aeruginosa UCBPP PA14, a genome-scale metabolic model of Pseudomonas aeruginosa UCBPP PA14, version 2.01. It holds 23 reactions and 55 genes.
Reactions are grouped by the subsystem they have in other AGORA2 strains.

1. 3, 4-Dihydroxyphenylethyleneglycol:NAD+ Oxidoreductase, EC 1.1.1.1
   3,4-Dihydroxymandelaldehyde + proton + Nicotinamide adenine dinucleotide - reduced <=> 3,4-Dihydroxyphenylethyleneglycol + Nicotinamide adenine dinucleotide  (cytoplasm)
   Genes: PA14_RS29170 or WP_003086539.1 or PA14_RS20130 or PA14_RS14310 or WP_003139438.1 or WP_003141908.1 or WP_003137578.1 or WP_003121899.1 or PA14_RS15745 or PA14_RS27935
   Rhea 31150; KEGG R04880; MetaNetX MNXR94833

2. 3-Hydroxyphenylacetate,NADH:oxygen oxidoreductase (3-hydroxylating), EC 1.14.13.3
   3-Hydroxyphenylacetate + proton + Nicotinamide adenine dinucleotide - reduced + O2 => (3,4-dihydroxyphenyl)acetate + Water + Nicotinamide adenine dinucleotide  (cytoplasm)
   Genes: PA14_RS04435 or PA14_RS14405
   MetaNetX MNXR15304

3. 3,4-dihydroxyphenylacetate 2,3-dioxygenase, EC 1.13.11.15
   (3,4-dihydroxyphenyl)acetate + O2 => 5-Carboxymethyl-2-hydroxymuconate semialdehyde + proton  (cytoplasm)
   Genes: PA14_RS04280 or PA14_RS04280
   MetaNetX MNXR56777

4. 4 carboxy 2 hydroxymuconate 6 semialdehyde dehydrogenase, EC 1.1.1.312
   5-Carboxymethyl-2-hydroxymuconate semialdehyde + Water + Nicotinamide adenine dinucleotide => 5-Carboxymethyl-2-hydroxymuconate + 2 proton + Nicotinamide adenine dinucleotide - reduced  (cytoplasm)
   Genes: PA14_RS04285
   MetaNetX MNXR56603

5. 5 carboxymethyl 2 hydroxymuconate delta isomerase, EC 5.3.3.10
   5-Carboxymethyl-2-hydroxymuconate <=> 5-Carboxy-2-oxohept-3-enedioate  (cytoplasm)
   Genes: PA14_RS04275
   MetaNetX MNXR81415

6. 5 carboxy 2 oxohept 3 enedioate decarboxylation, EC 4.1.1.68
   5-Carboxy-2-oxohept-3-enedioate + proton => 2-Hydroxyhepta-2-4-dienedioate + Carbon dioxide  (cytoplasm)
   Genes: PA14_RS04290 or PA14_RS04295
   MetaNetX MNXR85217

7. 2-hydroxyhepta-2,4-diene-1,7-dioate isomerase, EC 4.1.1.68
   2-Hydroxyhepta-2-4-dienedioate <=> 2-Oxohept-3-ene-1,7-dioate  (cytoplasm)
   Genes: PA14_RS04290 or PA14_RS04295
   MetaNetX MNXR85184

8. 2-oxo-hept-3-ene-1,7-dioate hydratase, EC 4.2.1.-
   2-Oxohept-3-ene-1,7-dioate + Water => 2,4-Dihydroxyhept-2-enedioate  (cytoplasm)
   Genes: WP_003101261.1 or PA14_RS04265
   MetaNetX MNXR83522

9. 2,4-dihydroxyhept-2-ene-1,7-dioic acid aldolase, EC 4.1.2.52
   2,4-Dihydroxyhept-2-enedioate => Pyruvate + Succinic semialdehyde  (cytoplasm)
   Genes: PA14_RS04260 or WP_003137557.1
   MetaNetX MNXR59271

10. 4-hydroxyphenylacetate,nadh[c]:oxygen oxidoreductase (3-hydroxylating), EC 1.14.13.3
   4-hydroxyphenylacetate + proton + Nicotinamide adenine dinucleotide - reduced + O2 => (3,4-dihydroxyphenyl)acetate + Water + Nicotinamide adenine dinucleotide  (cytoplasm)
   Genes: PA14_RS14405 or PA14_RS04435
   MetaNetX MNXR72011

11. Gentisate:oxygen 1,2-oxidoreductase (decyclizing)
   2,5-dihydroxybenzoate + O2 <=> proton + Maleylpyruvate  (cytoplasm)
   Genes: PA14_RS13330 or WP_003139142.1

12. 3-Maleylpyruvate cis-trans-isomerase
   Maleylpyruvate <=> 3-Fumarylpyruvate  (cytoplasm)
   Genes: WP_003142206.1

13. Arogenate dehydrogenase (NAD+), EC 1.3.1.43
   L-Arogenate + Nicotinamide adenine dinucleotide <=> Carbon dioxide + Nicotinamide adenine dinucleotide - reduced + L-tyrosine  (cytoplasm)
   Genes: 208963.12.1899_23_6.peg
   MetaNetX MNXR7251

14. Tyrosine Transaminase, EC 2.6.1.1, 2.6.1.5, 2.6.1.57, 2.6.1.9
   2-Oxoglutarate + L-tyrosine <=> 3-(4-hydroxyphenyl)pyruvate + L-glutamate  (cytoplasm)
   Genes: 208963.12.1898_17_20.peg or 208963.12.1898_17_20.peg or 208963.12.1910_16.peg or 208963.12.2302_21.peg or 208963.12.2605_19.peg or 208963.12.289_21.peg or 208963.12.4362_21_16.peg or 208963.12.4362_21_16.peg or 208963.12.4746_20.peg or 208963.12.855_21.peg
   KEGG R00734; MetaNetX MNXR105000

15. 4-Hydroxyphenylpyruvate:Oxygen Oxidoreductase, EC 1.13.11.27
   3-(4-hydroxyphenyl)pyruvate + O2 => Carbon dioxide + homogentisate  (cytoplasm)
   Genes: WP_003137117.1 or PA14_RS01195 or PA14_RS21610 or WP_003134288.1 or PA14_RS01195 or PA14_RS21610 or WP_003134288.1 or WP_003137117.1
   Rhea 16192; KEGG R02521; MetaNetX MNXR94843

16. Homogentisate:Oxygen 1, 2-Oxidoreductase (Decyclizing), EC 1.13.11.5
   homogentisate + O2 => 4-maleylacetoacetate + proton  (cytoplasm)
   Genes: WP_003088587.1 or PA14_RS15655
   Rhea 15452; KEGG R02519; MetaNetX MNXR100628

17. indolepyruvate ferredoxin oxidoreductase (hydroxyphenylpyvurate), EC 1.2.7.8
   3-(4-hydroxyphenyl)pyruvate + Coenzyme A + Oxidized ferredoxin + proton <=> Carbon dioxide + Reduced ferredoxin + 4-Hydroxyphenylacetyl-CoA  (cytoplasm)

18. phenylacetate-CoA ligase (hydroxyphenylacetate), EC 6.2.1.-
   4-hydroxyphenylacetate + ATP + Coenzyme A <=> AMP + 4-Hydroxyphenylacetyl-CoA + Diphosphate  (cytoplasm)

19. prephenate dehydrogenase, EC 1.3.1.12
   Nicotinamide adenine dinucleotide + Prephenate => 3-(4-hydroxyphenyl)pyruvate + Carbon dioxide + Nicotinamide adenine dinucleotide - reduced  (cytoplasm)
   Genes: 208963.12.1899_23_6.peg
   MetaNetX MNXR4402

20. PrephenateNADP+ oxidoreductase(decarboxylating), EC 1.3.1.13
   Nicotinamide adenine dinucleotide phosphate + Prephenate => 3-(4-hydroxyphenyl)pyruvate + Carbon dioxide + Nicotinamide adenine dinucleotide phosphate - reduced  (cytoplasm)
   Genes: PA14_RS09435
   MetaNetX MNXR4403

21. ATP:[protein]-L-tyrosine O-phosphotransferase (receptor-type)
   ATP + proton + Protein tyrosine <=> Protein Tyrosine Phosphate + ADP  (cytoplasm)
   Genes: WP_003109315.1 or WP_003083920.1 or WP_003088884.1 or WP_003138853.1 or WP_003132751.1 or WP_011666671.1 or WP_003138789.1 or WP_003084206.1 or WP_003109179.1 or WP_003084101.1 or WP_003140123.1

22. Catechol O-Methyltransferase, EC 2.1.1.6
   S-Adenosyl-L-methionine + Tyramine => N-methyltyraminium + S-Adenosyl-L-homocysteine + proton  (cytoplasm)
   Genes: PA14_RS10725
   MetaNetX MNXR7608

23. Aldehyde Oxidase Tyrosine Metabolism irreversible
   2,5-dihydroxybenzoate + Hydrogen peroxide + proton => Gentisate aldehyde + Water + O2  (cytoplasm)
   Genes: WP_003139882.1 or WP_003141589.1 or WP_003139804.1

Genes: PA14_RS29170, WP_003086539.1, PA14_RS20130, PA14_RS14310, WP_003139438.1, WP_003141908.1, WP_003137578.1, WP_003121899.1, PA14_RS15745, PA14_RS27935, WP_003137117.1, PA14_RS01195, PA14_RS21610, WP_003134288.1, PA14_RS04435, PA14_RS14405, PA14_RS04285, PA14_RS04290, PA14_RS04295, PA14_RS04275, PA14_RS04260, WP_003137557.1, PA14_RS04280, PA14_RS13330, WP_003139142.1, WP_003088587.1, PA14_RS15655, 208963.12.1899_23_6.peg, WP_003142206.1, WP_003101261.1, PA14_RS04265, PA14_RS09435, WP_003109315.1, WP_003083920.1, WP_003088884.1, WP_003138853.1, WP_003132751.1, WP_011666671.1, WP_003138789.1, WP_003084206.1, WP_003109179.1, WP_003084101.1, WP_003140123.1, PA14_RS10725, 208963.12.1898_17_20.peg, 208963.12.1910_16.peg, 208963.12.2302_21.peg, 208963.12.2605_19.peg, 208963.12.289_21.peg, 208963.12.4362_21_16.peg, 208963.12.4746_20.peg, 208963.12.855_21.peg, WP_003139882.1, WP_003141589.1, WP_003139804.1